Hpylori_iIT341.v1 (cnapy-org/metabolic-pathway-maps): Glycine and Serine Metabolism
Organism: an organism or community that the file does not name
5 reactions.
The model file names no subsystems; reactions are grouped by the subsystem or pathway that their identifiers have in BiGG, VMH, KEGG or MetaCyc, so a group may be only a fragment of its pathway.

reaction | equation | compartment | EC | gene rule | PMID
PGCD: phosphoglycerate dehydrogenase | 3-Phospho-D-glycerate + NAD+ -> 3-Phosphohydroxypyruvate + H+ + NADH | cytosol | 1.1.1.95 | - | -
PSERT: phosphoserine transaminase | 3-Phosphohydroxypyruvate + L-Glutamate -> 2-Oxoglutarate + O-Phospho-L-serine | cytosol | 2.6.1.52 | - | -
PSP_L: phosphoserine phosphatase (L-serine) | H2O + O-Phospho-L-serine -> Phosphate + L-Serine | cytosol | 3.1.3.3 | - | -
SERD_L: L-serine deaminase | L-Serine -> Ammonium + Pyruvate | cytosol | 4.3.1.15, 4.3.1.17, 4.3.1.19 | - | -
GHMT2r: glycine hydroxymethyltransferase, reversible | L-Serine + 5,6,7,8-Tetrahydrofolate <-> Glycine + H2O + 5,10-Methylenetetrahydrofolate | cytosol | 2.1.2.1 | - | -